AGORA2 Acinetobacter baumannii ABNIH15: Arginine and proline metabolism
Organism: Acinetobacter baumannii ABNIH15
26 reactions and 32 genes.

1. trans-4-Hydroxy-L-proline 2-epimerase (4HPROI), EC 5.1.1.8
   trans-4-hydroxy-L-proline <-> cis-4-Hydroxy-D-proline  (cytosol)
   Genes: ABNIH15_RS30440

2. cis-4-Hydroxy-D-proline:oxygen oxidoreductase (deaminating) (4HPROOX), EC 1.4.3.3
   cis-4-Hydroxy-D-proline + O2 -> 1-Pyrroline-4-hydroxy-2-carboxylate + Hydrogen peroxide + proton  (cytosol)
   Genes: ABNIH15_RS30435

3. 1-Pyrroline-4-hydroxy-2-carboxylate aminohydrolase (decyclizing) (1P4H2CBXLAH), EC 3.5.4.22
   1-Pyrroline-4-hydroxy-2-carboxylate + Water + proton <-> 2,5-Dioxopentanoate + Ammonium  (cytosol)
   Genes: ABNIH15_RS30455

4. 5-deoxyadenosine nuclosidase (5DOAN)
   5-Deoxyadenosine + Water -> 5-deoxyribose + Adenine  (cytosol)

5. acetylglutamate kinase (ACGK), EC 2.7.2.8
   N-acetyl-L-glutamate(2-) + ATP -> N-acetyl-L-gamma-glutamyl phosphate(3-) + ADP  (cytosol)
   Genes: 1094479.3.1326_19_1.peg

6. acetylornithine transaminase (ACOTA), EC 2.6.1.11
   N(2)-acetyl-L-ornithine + 2-Oxoglutarate <-> 2-acetamido-5-oxopentanoate + L-glutamate  (cytosol)
   Genes: 1094479.3.1837_7.peg

7. glutamate 5-kinase (GLU5K), EC 2.7.2.11
   ATP + L-glutamate -> ADP + L-Glutamate 5-phosphate  (cytosol)
   Genes: 1094479.3.72.peg

8. Glutamate-5-semialdehyde dehydrogenase, reversible (G5SDr), EC 1.2.1.41
   L-Glutamate 5-phosphate + proton + Nicotinamide adenine dinucleotide phosphate - reduced <-> L-Glutamate 5-semialdehyde + Nicotinamide adenine dinucleotide phosphate + hydrogenphosphate  (cytosol)
   Genes: 1094479.3.2151.peg

9. Adenosylmethionine Decarboxylase (ADMDC), EC 4.1.1.50
   S-Adenosyl-L-methionine + proton -> S-Adenosylmethioninamine + Carbon dioxide  (cytosol)

10. allophanate hydrolase (ALPHNH), EC 3.5.1.54
   Allophanate + Water + 3 proton -> 2 Carbon dioxide + 2 Ammonium  (cytosol)
   Genes: ABNIH15_RS37435 or (ABNIH15_RS36475 and ABNIH15_RS36475)

11. Arginine deiminase (ARGDA), EC 3.5.3.6
   L-arginine + Water -> L-citrulline + Ammonium  (cytosol)

12. Arginine succinyltransferase (AST), EC 2.3.1.109
   L-arginine + Succinyl-CoA -> Coenzyme A + proton + N2-Succinyl-L-arginine  (cytosol)
   Genes: ABNIH15_RS22420

13. Succinylarginine dihydrolase (SADH), EC 2.6.1.69
   2 Water + 2 proton + N2-Succinyl-L-arginine -> Carbon dioxide + 2 Ammonium + N2-Succinyl-L-ornithine  (cytosol)
   Genes: ABNIH15_RS22410

14. Succinylornithine transaminase (SOTA), EC 2.6.1.81
   2-Oxoglutarate + N2-Succinyl-L-ornithine -> L-glutamate + N2-Succinyl-L-glutamate 5-semialdehyde  (cytosol)
   Genes: ABNIH15_RS22425

15. Succinylglutamic semialdehyde dehydrogenase (SGSAD), EC 1.2.1.71
   Water + Nicotinamide adenine dinucleotide + N2-Succinyl-L-glutamate 5-semialdehyde -> 2 proton + Nicotinamide adenine dinucleotide - reduced + N2-Succinyl-L-glutamate  (cytosol)
   Genes: ABNIH15_RS22415

16. Succinylglutamate desuccinylase (SGDS), EC 3.5.1.96
   Water + N2-Succinyl-L-glutamate -> L-glutamate + Succinate  (cytosol)
   Genes: ABNIH15_RS22405

17. Carbamate kinase (CBMKr), EC 2.7.2.2
   ATP + Carbon dioxide + Ammonium <-> ADP + Carbamoyl phosphate + 2 proton  (cytosol)

18. L-Erythro-4-Hydroxyglutamate:2-Oxoglutarate Aminotransferase (EHGLAT), EC 2.6.1.1
   2-Oxoglutarate + erythro-4-hydroxy-L-glutamate(1-) -> 4-hydroxy-2-oxoglutarate(2-) + L-glutamate  (cytosol)
   Genes: ABNIH15_RS28870 or ABNIH15_RS32270 or ABNIH15_RS26720 or ABNIH15_RS20145 or ABNIH15_RS37690

19. 2-dehydro-3-deoxy-phosphogluconate aldolase (DDPGA), EC 4.1.2.14
   4-hydroxy-2-oxoglutarate(2-) <-> glyoxylate + Pyruvate  (cytosol)
   Genes: ABNIH15_RS30605 and ABNIH15_RS30605

20. methylthioadenosine nucleosidase (MTAN), EC 3.2.2.16
   5-Methylthioadenosine + Water -> 5-Methylthio-D-ribose + Adenine  (cytosol)
   Genes: ABNIH15_RS28390 and ABNIH15_RS28390

21. ornithine transaminase (ORNTA), EC 2.6.1.13
   2-Oxoglutarate + Ornithine -> L-Glutamate 5-semialdehyde + L-glutamate  (cytosol)

22. L-ProlineNADP+ 5-oxidoreductase (P5CRyr), EC 1.5.1.2
   Nicotinamide adenine dinucleotide phosphate + L-proline <-> 1-Pyrroline-5-carboxylate + 2 proton + Nicotinamide adenine dinucleotide phosphate - reduced  (cytosol)
   Genes: ABNIH15_RS38505 or ABNIH15_RS38510 or ABNIH15_RS24250

23. L-ProlineNAD+ 5-Oxidoreductase (PRO1x), EC 1.5.1.2, 1.5.99.8
   Nicotinamide adenine dinucleotide + L-proline -> 1-Pyrroline-5-carboxylate + 2 proton + Nicotinamide adenine dinucleotide - reduced  (cytosol)
   Genes: ABNIH15_RS38505 or ABNIH15_RS38510 or ABNIH15_RS24250

24. Proline Dehydrogenase (PROD2), EC 1.5.-.-, 1.5.99.8
   Flavin adenine dinucleotide oxidized + L-proline -> 1-Pyrroline-5-carboxylate + Flavin adenine dinucleotide reduced + proton  (cytosol)
   Genes: ABNIH15_RS32550

25. Proline dehydrogenase (trans-4-Hydroxy-L-proline) (PROD3), EC 1.5.99.8
   trans-4-hydroxy-L-proline + Flavin adenine dinucleotide oxidized <-> L-1-Pyrroline-3-hydroxy-5-carboxylate + Flavin adenine dinucleotide reduced + proton  (cytosol)
   Genes: ABNIH15_RS32550

26. urease (UREA), EC 3.5.1.5
   Water + 2 proton + Urea -> Carbon dioxide + 2 Ammonium  (cytosol)
   Genes: (ABNIH15_RS32750 and ABNIH15_RS32745 and ABNIH15_RS32740) or (ABNIH15_RS32755 and ABNIH15_RS32725 and ABNIH15_RS32730 and ABNIH15_RS32735)

Genes: ABNIH15_RS30455, ABNIH15_RS30440, ABNIH15_RS30435, 1094479.3.1326_19_1.peg, 1094479.3.1837_7.peg, ABNIH15_RS37435, ABNIH15_RS36475, ABNIH15_RS22420, ABNIH15_RS30605, ABNIH15_RS28870, ABNIH15_RS32270, ABNIH15_RS26720, ABNIH15_RS20145, ABNIH15_RS37690, 1094479.3.2151.peg, 1094479.3.72.peg, ABNIH15_RS28390, ABNIH15_RS38505, ABNIH15_RS38510, ABNIH15_RS24250, ABNIH15_RS32550, ABNIH15_RS22410, ABNIH15_RS22405, ABNIH15_RS22415, ABNIH15_RS22425, ABNIH15_RS32750, ABNIH15_RS32745, ABNIH15_RS32740, ABNIH15_RS32755, ABNIH15_RS32725, ABNIH15_RS32730, ABNIH15_RS32735